blankName (JBiaggi/GECKO): Transport, ER to ER membrane
Organism: Yarrowia lipolytica CLIB122
7 reactions.

- phosphate [endoplasmic reticulum] → phosphate [endoplasmic reticulum membrane]. phosphate transport, ER-ER membrane, no gene assigned.
- lignoceric acid [endoplasmic reticulum membrane] → lignoceric acid [endoplasmic reticulum]. lignoceric acid transport, ER membrane-ER, no gene assigned.
- lignoceric acid [endoplasmic reticulum] → lignoceric acid [endoplasmic reticulum membrane]. lignoceric acid transport, ER membrane-ER (reversible), no gene assigned.
- cerotic acid [endoplasmic reticulum membrane] → cerotic acid [endoplasmic reticulum]. cerotic acid transport, ER membrane-ER, no gene assigned.
- cerotic acid [endoplasmic reticulum] → cerotic acid [endoplasmic reticulum membrane]. cerotic acid transport, ER membrane-ER (reversible), no gene assigned.
- ergosterol [endoplasmic reticulum] → ergosterol [endoplasmic reticulum membrane]. ergosterol transport, ER-ER membrane, no gene assigned.
- ergosterol [endoplasmic reticulum membrane] → ergosterol [endoplasmic reticulum]. ergosterol transport, ER-ER membrane (reversible), no gene assigned.